# Biosynthesis of enediyne antibiotics - Amycolatopsis sp. BJA-103
KEGG pathway amyb01059
Organism: Amycolatopsis sp. BJA-103 (Prokaryotes > Bacteria > Actinomycetota > Amycolatopsis)
Derived from the reference map by orthology, which does not show that the pathway is active here.
Class: Metabolism > Metabolism of terpenoids and polyketides

Enediyne natural products are potent antitumor antibiotics produced by a variety of Actinomycetes. Enediyne has a unique structure consisting of three building blocks: aromatic, sugar and enediyne core. The enediyne core contains two acetylenic groups conjugated to a double bond in a 9- or 10-membered ring, and it is synthesized by an iterative type I polyketide synthase and other tailoring proteins. The 10-membered enediyne such as calicheamicin also contains an allylic trisulfide group, which acts as a trigger for diradical formation. This diagram shows the biosynthesis of C-1027, maduropeptin, neocarzinostatin, kedarcidin and calicheamicin. Some aromatic moieties are synthesized via iterative type I polyketide synthases, and others are derived from chorismate and aromatic amino acids such as tyrosine and azatyrosine. Finally, the aromatic and sugar building blocks are attached to the enediyne core by acyltransferases, condensation enzymes and glucosyltransferases.

Neocarzinostatin naphthoate moiety biosynthesis, malonyl-CoA => 2-hydroxy-5-methyl-1-naphthoate => 2-hydroxy-7-methoxy-5-methyl-1-naphthoyl-CoA (module M00830, partly present):
1) Malonyl-CoA => 2-Hydroxy-5-methyl-1-naphthoate. Reaction R11125. No gene is listed for this step.
2) 2-Hydroxy-5-methyl-1-naphthoate => 2,7-Dihydroxy-5-methyl-1-naphthoate. 2-Hydroxy-5-methyl-1-naphthoate + 2 Reduced ferredoxin + 2 H+ + Oxygen <=> 2,7-Dihydroxy-5-methyl-1-naphthoate + 2 Oxidized ferredoxin + H2O (R10796, EC 1.14.15.31). Catalysed by 2-hydroxy-5-methyl-1-naphthoate 7-hydroxylase: BKN51_28940, BKN51_28845, BKN51_41810.
3) 2,7-Dihydroxy-5-methyl-1-naphthoate => 2-Hydroxy-7-methoxy-5-methyl-1-naphthoate. S-Adenosyl-L-methionine + 2,7-Dihydroxy-5-methyl-1-naphthoate <=> S-Adenosyl-L-homocysteine + 2-Hydroxy-7-methoxy-5-methyl-1-naphthoate (R10963, EC 2.1.1.303). Catalysed by 2,7-dihydroxy-5-methyl-1-naphthoate 7-O-methyltransferase: BKN51_25805.
4) 2-Hydroxy-7-methoxy-5-methyl-1-naphthoate => 2-Hydroxy-7-methoxy-5-methyl-1-naphthoyl-CoA. Reaction R10771. No gene is listed for this step.

Further reactions:
(S)-beta-Tyrosyl-[pcp] => (S)-3-Chloro-beta-tyrosyl-[pcp]. (S)-beta-Tyrosyl-[pcp] + FADH2 + Cl- + Oxygen + H+ <=> (S)-3-Chloro-beta-tyrosyl-[pcp] + FAD + 2 H2O (R11368, EC 1.14.19.-). Catalysed by flavin reductase: BKN51_01425, BKN51_28040.
(S)-3-Chloro-beta-tyrosyl-[pcp] => (S)-3-Chloro-4,5-dihydroxy-beta-phenylalanyl-[pcp]. (S)-3-Chloro-beta-tyrosyl-[pcp] + FADH2 + Oxygen <=> (S)-3-Chloro-4,5-dihydroxy-beta-phenylalanyl-[pcp] + FAD + H2O (R10731, EC 1.14.14.15). Catalysed by two-component FAD-dependent monooxygenase: BKN51_28900.
(R)-2-Aza-beta-tyrosyl-[pcp] => (R)-2-Aza-3-chloro-beta-tyrosyl-[pcp]. (R)-2-Aza-beta-tyrosyl-[pcp] + FADH2 + Cl- + Oxygen + H+ <=> (R)-2-Aza-3-chloro-beta-tyrosyl-[pcp] + FAD + 2 H2O (R11393, EC 1.14.19.-). Catalysed by flavin reductase: BKN51_01425, BKN51_28040.
Malonyl-CoA => 3-Hydroxyhexadeca-4,6,8,10,12,14-hexaenoyl-[acp]. 8 Malonyl-CoA + 7 NADPH + 7 H+ + Acyl-carrier protein <=> 3-Hydroxyhexadeca-4,6,8,10,12,14-hexaenoyl-[acp] + 8 CoA + 8 CO2 + 6 H2O + 7 NADP+ (R11435). Catalysed by enediyne polyketide synthase: BKN51_01415.
3-Hydroxyhexadeca-4,6,8,10,12,14-hexaenoyl-[acp] => 1,3,5,7,9,11,13-Pentadecaheptaene. 3-Hydroxyhexadeca-4,6,8,10,12,14-hexaenoyl-[acp] <=> 1,3,5,7,9,11,13-Pentadecaheptaene + CO2 + Acyl-carrier protein (R11436). Catalysed by enediyne core biosynthesis thioesterase: BKN51_01420.

Other genes on the map:
BKN51_12080: epoxide hydrolase [K21159]
BKN51_17435: epoxide hydrolase [K21159]
BKN51_01150: epoxide hydrolase [K21159]
BKN51_23325: epoxide hydrolase [K21159]
BKN51_21195: epoxide hydrolase [K21159]
BKN51_40815: epoxide hydrolase [K21159]
BKN51_35350: epoxide hydrolase [K21159]
BKN51_28850: epoxide hydrolase [K21159]
BKN51_41745: epoxide hydrolase [K21159]
BKN51_26415: epoxide hydrolase [K21159]
BKN51_01505: enediyne biosynthesis protein [K21160]
BKN51_01380: enediyne biosynthesis protein [K21161]
BKN51_01385: RNA-binding protein [K21162]
BKN51_01390: enediyne biosynthesis protein [K21163]
BKN51_01395: cytochrome P450 [K21164]
BKN51_01400: regulator [K21165]
BKN51_01405: glucose-methanol-choline oxidoreductase [K21166]
BKN51_27975: TIGR03084 family protein [K21167]
BKN51_28935: hypothetical protein [K21186]

Modules complete in this genome:
9-membered enediyne core biosynthesis, malonyl-CoA => 3-hydroxyhexadeca-4,6,8,10,12,14-hexaenoyl-ACP => 9-membered enediyne core (M00824)
